E. coli iJR904 (bioasp/meneco-pp): Pyruvate metabolism
Organism: an organism or community that the file does not name
5 reactions.
The model file names no subsystems; reactions are grouped by the subsystem or pathway that their identifiers have in BiGG, VMH, KEGG or MetaCyc, so a group may be only a fragment of its pathway.

reaction | equation | compartment | EC | gene rule | PMID
ACALDi | Acetaldehyde + CoA + NAD+ => H+ + Acetyl-CoA + NADH | cytosol | - | - | -
Acetaldehyde dehydrogenase | Acetyl-CoA + 2 H+ + 2 NADH <=> 2 NAD+ + Ethanol + CoA | cytosol | - | - | -
Phosphotransacetylase | Acetyl-CoA + Phosphate <=> Acetyl phosphate + CoA | cytosol | 2.3.1.8 | - | -
Acetyl-CoA synthetase | Acetate + ATP C10H12N5O13P3 + CoA => Diphosphate + AMP C10H12N5O7P + Acetyl-CoA | cytosol | 6.2.1.1 | - | -
D-lactate dehydrogenase | lac-D + NAD+ <=> Pyruvate + H+ + NADH | cytosol | 1.1.1.28 | - | -